# Cardiolipin Biosynthesis CL(a-13:0/i-19:0/i-13:0/i-12:0) (SMP0047645, PW048551)

Organism: Homo sapiens
Category: Disease

## Summary
Cardiolipin (CL) is an important component of the inner mitochondrial membrane where it constitutes about 20% of the total lipid composition. It is essential for the optimal function of numerous enzymes that are involved in mitochondrial energy metabolism. (Wikipedia) Cardiolipin biosynthesis occurs mainly in the mitochondria, but there also exists an alternative synthesis route for CDP-diacylglycerol that takes place in the endoplasmic reticulum. This second route may supplement this pathway. All membrane-localized enzymes are coloured dark green in the image. First, dihydroxyacetone phosphate (or glycerone phosphate) from glycolysis is used by the cytosolic enzyme glycerol-3-phosphate dehydrogenase [NAD(+)] to synthesize sn-glycerol 3-phosphate. Second, the mitochondrial outer membrane enzyme glycerol-3-phosphate acyltransferase esterifies an acyl-group to the sn-1 position of sn-glycerol 3-phosphate to form 1-acyl-sn-glycerol 3-phosphate (lysophosphatidic acid or LPA). Third, the enzyme 1-acyl-sn-glycerol-3-phosphate acyltransferase converts LPA into phosphatidic acid (PA or 1,2-diacyl-sn-glycerol 3-phosphate) by esterifying an acyl-group to the sn-2 position of the glycerol backbone. PA is then transferred to the inner mitochondrial membrane to continue cardiolipin synthesis. Fourth, magnesium-dependent phosphatidate cytidylyltransferase catalyzes the conversion of PA into CDP-diacylglycerol. Fifth, CDP-diacylglycerol--glycerol-3-phosphate 3-phosphatidyltransferase synthesizes phosphatidylglycerophosphate (PGP). Sixth, phosphatidylglycerophosphatase and protein-tyrosine phosphatase dephosphorylates PGP to form phosphatidylglycerol (PG). Last, cardiolipin synthase catalyzes the synthesis of cardiolipin by transferring a phosphatidyl group from a second CDP-diacylglycerol to PG. It requires a divalent metal cation cofactor. Newly synthesized cardiolipins undergo remodeling, a process carried out by the enzyme tafazzin. A mutated tafazzin gene disrupts this post-synthetic remodeling and causes Barth syndrome (BTHS), an X-linked human disease (PMID: 16973164). BTHS patients seem to lack acyl specificity and consequently, many potential cardiolipin species can exist (PMID: 16226238).

## Steps
1. NADH + Dihydroxyacetone phosphate + Hydrogen Ion => NAD + Glycerol 3-phosphate; catalyst: Glycerol-3-phosphate dehydrogenase [NAD(+)], cytoplasmic (GPD1)
2. Anteisotridecanoyl-CoA + Glycerol 3-phosphate => Coenzyme A + LPA(a-13:0/0:0); catalyst: Glycerol-3-phosphate acyltransferase 1, mitochondrial (GPAM)
3. LPA(a-13:0/0:0) + Isononadecanoyl-CoA => Coenzyme A + PA(a-13:0/i-19:0); catalyst: 1-acyl-sn-glycerol-3-phosphate acyltransferase epsilon (AGPAT5)
4. Cytidine triphosphate + PA(a-13:0/i-19:0) => CDP-DG(a-13:0/i-19:0) + Pyrophosphate; catalyst: Phosphatidate cytidylyltransferase 2 (CDS2); EC 2.7.7.41
5. CDP-DG(a-13:0/i-19:0) + Glycerol 3-phosphate => Cytidine monophosphate + PGP(a-13:0/i-19:0); catalyst: CDP-diacylglycerol--glycerol-3-phosphate 3-phosphatidyltransferase, mitochondrial (PGS1); EC 2.7.8.5
6. Water + PGP(a-13:0/i-19:0) => PG(a-13:0/i-19:0) + Phosphate; catalyst: Phosphatidylglycerophosphatase and protein-tyrosine phosphatase 1 (PTPMT1)
7. PG(a-13:0/i-19:0) + CDP-DG(i-13:0/i-12:0) => Cytidine monophosphate + CL(a-13:0/i-19:0/i-13:0/i-12:0); catalyst: Cardiolipin synthase (CRLS1)

## Linked pathways
Glycolysis via Dihydroxyacetone phosphate

## Proteins
Phosphatidate cytidylyltransferase 2 (CDS2, O95674); Cardiolipin synthase (CRLS1, Q9UJA2); CDP-diacylglycerol--glycerol-3-phosphate 3-phosphatidyltransferase, mitochondrial (PGS1, Q32NB8); Glycerol-3-phosphate acyltransferase 1, mitochondrial (GPAM, Q9HCL2); Glycerol-3-phosphate dehydrogenase [NAD(+)], cytoplasmic (GPD1, P21695); Phosphatidylglycerophosphatase and protein-tyrosine phosphatase 1 (PTPMT1, Q8WUK0); 1-acyl-sn-glycerol-3-phosphate acyltransferase epsilon (AGPAT5, Q9NUQ2)

## Metabolites
Anteisotridecanoyl-CoA; CDP-DG(a-13:0/i-19:0); CDP-DG(i-13:0/i-12:0); CL(a-13:0/i-19:0/i-13:0/i-12:0); Coenzyme A; Cytidine monophosphate; Cytidine triphosphate; Dihydroxyacetone phosphate; Glycerol 3-phosphate; Hydrogen Ion; Isononadecanoyl-CoA; LPA(a-13:0/0:0); NAD; NADH; PA(a-13:0/i-19:0); PG(a-13:0/i-19:0); PGP(a-13:0/i-19:0); Phosphate; Pyrophosphate; Water

## References
PMID 16678169, PMID 21173190, PMID 22409430, PMID 18238778, PMID 16460752, PMID 24549054, PMID 7772607, PMID 14702039, PMID 17974005